GCF_022693625.1 (pascalaldo/bigg_models_data): Lipids
Organism: an organism or community that the file does not name
3 reactions and 1 gene.
The model file names no subsystems; reactions are grouped by the subsystem or pathway that their identifiers have in BiGG, VMH, KEGG or MetaCyc, so a group may be only a fragment of its pathway.

reaction | equation | compartment | EC | gene rule | PMID
ACACT5r_1: Acetyl CoA C acyltransferase  decanoyl CoA | Acetyl-CoA + Decanoyl CoA ⇌ 3-Oxododecanoyl-CoA + CoA | cytosol | 2.3.1.16 | - | -
ACOAD4_1: Acyl CoA dehydrogenase  decanoyl CoA | Decanoyl CoA + NAD+ ⇌ Trans-Dec-2-enoyl-CoA + H+ + NADH | cytosol | 1.3.99.3 | CLOINNGCF_022693625_04030 | -
ACOAD7: Acyl-CoA dehydrogenase (hexadecanoyl-CoA) | NAD+ + Palmitoyl-CoA (n-C16:0CoA) ⇌ H+ + Trans-Hexadec-2-enoyl-CoA + NADH | cytosol | - | CLOINNGCF_022693625_04030 | -